EMBL GEMs Methylobacterium populi BJ001: Citric Acid Cycle
Organism: Methylobacterium populi BJ001
10 reactions and 11 genes.
The model file names no subsystems; reactions are grouped by the subsystem or pathway that their identifiers have in BiGG, VMH, KEGG or MetaCyc, so a group may be only a fragment of its pathway.

- CoA + S Succinyldihydrolipoamide -> Succinyl-CoA + Dihydrolipoamide in the cytosol. Oxoglutarate dehydrogenase (dihydrolipoamide S-succinyltransferase) (EC 2.3.1.61), encoded by odhB [WP_012453495_1].
- ATP + CoA + Succinate <-> ADP + Phosphate + Succinyl-CoA in the cytosol. Succinyl-CoA synthetase (ADP-forming) (EC 6.2.1.5), encoded by (sucD [WP_012453497_1] and sucC [WP_012453498_1]) or (sucD [WP_012453497_1] and MPOP_RS08760 [WP_012453660_1]) or (sucC [WP_012453498_1] and sucD [WP_012453661_1]).
- Fumarate + H2O <-> L-Malate in the cytosol. Fumarase (EC 4.2.1.2), encoded by MPOP_RS06265 [WP_012453173_1] or fumC [WP_012454663_1].
- L-Malate + NAD+ <-> H+ + NADH + Oxaloacetate in the cytosol. Malate dehydrogenase (EC 1.1.1.37), encoded by mdh [WP_012453499_1].
- Acetyl-CoA + H2O + Oxaloacetate -> Citrate + CoA + H+ in the cytosol. Citrate synthase (EC 2.3.3.3), encoded by gltA [WP_012456912_1].
- Citrate <-> Isocitrate in the cytosol. Aconitase (EC 4.2.1.3), encoded by acnA [WP_012454637_1].
- Cis-Aconitate + H2O <-> Isocitrate in the cytosol. Aconitase (half-reaction B, Isocitrate hydro-lyase) (EC 4.2.1.3), encoded by acnA [WP_012454637_1].
- Isocitrate + NADP+ <-> 2-Oxoglutarate + CO2 + NADPH in the cytosol. Isocitrate dehydrogenase (NADP) (EC 1.1.1.42), encoded by MPOP_RS16610 [WP_012455206_1].
- Citrate <-> Cis-Aconitate + H2O in the cytosol. Aconitase (half-reaction A, Citrate hydro-lyase) (EC 4.2.1.3), encoded by acnA [WP_012454637_1].
- L-Malate + Ubiquinone-8 -> Oxaloacetate + Ubiquinol-8 in the cytosol. Malate dehydrogenase (ubiquinone 8 as acceptor), encoded by mqo [WP_012453423_1].

Genes: acnA, odhB, gltA, MPOP_RS06265, fumC, MPOP_RS16610, mdh, mqo, sucD, sucC, MPOP_RS08760